2-Oxocarboxylic acid metabolism - Sulfuracidifex tepidarius
KEGG pathway step01210
Organism: Sulfuracidifex tepidarius (Prokaryotes > Archaea > Thermoproteota > Sulfuracidifex)
Genes are placed on KEGG's reference pathway by orthology. The organism may not use every step.
Class: Pathway map

[Citrate cycle, first carbon oxidation, oxaloacetate => 2-oxoglutarate (module M00010, complete in this genome)]
(1) Oxaloacetate + Acetyl-CoA => Citrate. Citrate + CoA <=> Acetyl-CoA + H2O + Oxaloacetate (R00351, EC 2.3.3.1, 2.3.3.5). Catalysed by citrate synthase: IC006_2266; 2-methylcitrate synthase: IC006_1604.
(2) Citrate => Isocitrate. Citrate <=> cis-Aconitate + H2O (R01325, EC 4.2.1.3). Catalysed by aconitate hydratase: IC006_0809. Then: Isocitrate <=> cis-Aconitate + H2O (R01900, EC 4.2.1.3). Catalysed by aconitate hydratase: IC006_0809. Alternatively: Citrate <=> Isocitrate (R01324, EC 4.2.1.3). Catalysed by aconitate hydratase: IC006_0809.
(3) Isocitrate => 2-Oxoglutarate. Isocitrate + NADP+ <=> Oxalosuccinate + NADPH + H+ (R01899, EC 1.1.1.42). Catalysed by isocitrate dehydrogenase: IC006_2831. Then: Oxalosuccinate <=> 2-Oxoglutarate + CO2 (R00268, EC 1.1.1.42). Catalysed by isocitrate dehydrogenase: IC006_2831. Alternatively: Isocitrate + NADP+ <=> 2-Oxoglutarate + CO2 + NADPH + H+ (R00267, EC 1.1.1.42). Catalysed by isocitrate dehydrogenase: IC006_2831.

[Lysine biosynthesis, mediated by LysW, 2-aminoadipate => lysine (module M00031, complete in this genome)]
(1) L-2-Aminoadipate => LysW-gamma-L-alpha-aminoadipate. L-2-Aminoadipate + alpha-Aminoadipate carrier protein LysW + ATP <=> LysW-gamma-L-alpha-aminoadipate + ADP + Orthophosphate (R09775, EC 6.3.2.43). Catalysed by [lysine-biosynthesis-protein LysW]---L-2-aminoadipate ligase: IC006_1906.
(2) LysW-gamma-L-alpha-aminoadipate => LysW-gamma-L-alpha-aminoadipyl 6-phosphate. LysW-gamma-L-alpha-aminoadipate + ATP <=> LysW-gamma-L-alpha-aminoadipyl 6-phosphate + ADP (R09776, EC 2.7.2.17). Catalysed by [amino group carrier protein]-L-2-aminoadipate/L-glutamate 6-kinase: IC006_1903.
(3) LysW-gamma-L-alpha-aminoadipyl 6-phosphate => LysW-gamma-L-alpha-aminoadipate 6-semialdehyde. LysW-gamma-L-alpha-aminoadipyl 6-phosphate + NADPH + H+ <=> LysW-gamma-L-alpha-aminoadipate 6-semialdehyde + NADP+ + Orthophosphate (R09777, EC 1.2.1.103). Catalysed by [amino group carrier protein]-6-phospho-L-2-aminoadipate/5-phospho-L-glutamate reductase: IC006_1902.
(4) LysW-gamma-L-alpha-aminoadipate 6-semialdehyde => LysW-gamma-L-lysine. LysW-gamma-L-alpha-aminoadipate 6-semialdehyde + L-Glutamate <=> LysW-gamma-L-lysine + 2-Oxoglutarate (R09778, EC 2.6.1.118). Catalysed by [amino-group carrier protein]-gamma-(L-lysyl/L-ornithyl)-L-glutamate aminotransferase: IC006_1907.
(5) LysW-gamma-L-lysine => L-Lysine. LysW-gamma-L-lysine + H2O <=> L-Lysine + alpha-Aminoadipate carrier protein LysW (R09779, EC 3.5.1.130). Catalysed by [amino group carrier protein]-lysine/ornithine hydrolase: IC006_1908.

[Ornithine biosynthesis, mediated by LysW, glutamate => ornithine (module M00763, complete in this genome)]
(1) L-Glutamate => LysW-L-glutamate. L-Glutamate + alpha-Aminoadipate carrier protein LysW + ATP <=> LysW-L-glutamate + ADP + Orthophosphate (R10929, EC 6.3.2.60). Catalysed by glutamate---[amino group carrier protein] ligase: IC006_1362.
(2) LysW-L-glutamate => LysW-L-glutamyl 5-phosphate. LysW-L-glutamate + ATP <=> LysW-L-glutamyl 5-phosphate + ADP (R10930, EC 2.7.2.19). Catalysed by [amino group carrier protein]-L-2-aminoadipate/L-glutamate 6-kinase: IC006_1903.
(3) LysW-L-glutamyl 5-phosphate => LysW-L-glutamate 5-semialdehyde. LysW-L-glutamyl 5-phosphate + NADPH + H+ <=> LysW-L-glutamate 5-semialdehyde + NADP+ + Orthophosphate (R10931, EC 1.2.1.106). Catalysed by [amino group carrier protein]-6-phospho-L-2-aminoadipate/5-phospho-L-glutamate reductase: IC006_1902.
(4) LysW-L-glutamate 5-semialdehyde => LysW-L-ornithine. LysW-L-glutamate 5-semialdehyde + L-Glutamate <=> LysW-L-ornithine + 2-Oxoglutarate (R10932, EC 2.6.1.-). Catalysed by [amino-group carrier protein]-gamma-(L-lysyl/L-ornithyl)-L-glutamate aminotransferase: IC006_1907.
(5) LysW-L-ornithine => L-Ornithine. LysW-L-ornithine + H2O <=> L-Ornithine + alpha-Aminoadipate carrier protein LysW (R10933, EC 3.5.1.132). Catalysed by [amino group carrier protein]-lysine/ornithine hydrolase: IC006_1908.

[Leucine biosynthesis, 2-oxoisovalerate => 2-oxoisocaproate (module M00432, complete in this genome)]
(1) 3-Methyl-2-oxobutanoic acid + Acetyl-CoA => alpha-Isopropylmalate. alpha-Isopropylmalate + CoA <=> Acetyl-CoA + 3-Methyl-2-oxobutanoic acid + H2O (R01213, EC 2.3.3.13). Catalysed by 2-isopropylmalate synthase: IC006_1191, IC006_1919, IC006_2584.
(2) alpha-Isopropylmalate => (2R,3S)-3-Isopropylmalate. alpha-Isopropylmalate <=> 2-Isopropylmaleate + H2O (R03968, EC 4.2.1.33). Catalysed by 3-isopropylmalate/(R)-2-methylmalate dehydratase large subunit: IC006_2633; 3-isopropylmalate/(R)-2-methylmalate dehydratase small subunit: IC006_2632. Then: (2R,3S)-3-Isopropylmalate <=> 2-Isopropylmaleate + H2O (R04001, EC 4.2.1.33). Catalysed by 3-isopropylmalate/(R)-2-methylmalate dehydratase large subunit: IC006_2633; 3-isopropylmalate/(R)-2-methylmalate dehydratase small subunit: IC006_2632.
(3) (2R,3S)-3-Isopropylmalate => 4-Methyl-2-oxopentanoate. (2R,3S)-3-Isopropylmalate + NAD+ <=> (2S)-2-Isopropyl-3-oxosuccinate + NADH + H+ (R04426, EC 1.1.1.85). Catalysed by 3-isopropylmalate dehydrogenase: IC006_1717. Then: 4-Methyl-2-oxopentanoate + CO2 <=> (2S)-2-Isopropyl-3-oxosuccinate (R01652). Non-enzymatic.

[Valine/isoleucine biosynthesis, pyruvate => valine / 2-oxobutanoate => isoleucine (module M00019, partly present)]
(1) Pyruvate => (S)-2-Acetolactate. (S)-2-Acetolactate + CO2 <=> 2 Pyruvate (R00226, EC 2.2.1.6). Catalysed by acetolactate synthase I/II/III large subunit: IC006_0577, IC006_1300, IC006_2180.
(2) (S)-2-Acetolactate <=> 3-Hydroxy-3-methyl-2-oxobutanoic acid (R05071, EC 1.1.1.86). Catalysed by ketol-acid reductoisomerase: IC006_1298.
(3) 3-Hydroxy-3-methyl-2-oxobutanoic acid => (R)-2,3-Dihydroxy-3-methylbutanoate. (R)-2,3-Dihydroxy-3-methylbutanoate + NADP+ <=> 3-Hydroxy-3-methyl-2-oxobutanoic acid + NADPH + H+ (R04440, EC 1.1.1.86). Catalysed by ketol-acid reductoisomerase: IC006_1298.
  Alternative to steps 2-3: (S)-2-Acetolactate => (R)-2,3-Dihydroxy-3-methylbutanoate. (R)-2,3-Dihydroxy-3-methylbutanoate + NADP+ <=> (S)-2-Acetolactate + NADPH + H+ (R04439, EC 1.1.1.86). Catalysed by ketol-acid reductoisomerase: IC006_1298.
(4) (R)-2,3-Dihydroxy-3-methylbutanoate => 3-Methyl-2-oxobutanoic acid. (R)-2,3-Dihydroxy-3-methylbutanoate <=> 3-Methyl-2-oxobutanoic acid + H2O (R04441, EC 4.2.1.9). Catalysed by dihydroxy-acid dehydratase: IC006_0040.
(5) 3-Methyl-2-oxobutanoic acid <=> L-Valine. Reaction R01214. No gene is listed for this step.
(6) New starting compound: 2-Oxobutanoate => (S)-2-Aceto-2-hydroxybutanoate. Pyruvate + 2-Oxobutanoate <=> (S)-2-Aceto-2-hydroxybutanoate + CO2 (R08648, EC 2.2.1.6). Catalysed by acetolactate synthase I/II/III large subunit: IC006_0577, IC006_1300, IC006_2180.
(7) (S)-2-Aceto-2-hydroxybutanoate <=> (R)-3-Hydroxy-3-methyl-2-oxopentanoate (R05069, EC 1.1.1.86). Catalysed by ketol-acid reductoisomerase: IC006_1298.
(8) (R)-3-Hydroxy-3-methyl-2-oxopentanoate => (R)-2,3-Dihydroxy-3-methylpentanoate. (R)-2,3-Dihydroxy-3-methylpentanoate + NADP+ <=> (R)-3-Hydroxy-3-methyl-2-oxopentanoate + NADPH + H+ (R05068, EC 1.1.1.86). Catalysed by ketol-acid reductoisomerase: IC006_1298.
(9) (R)-2,3-Dihydroxy-3-methylpentanoate => (S)-3-Methyl-2-oxopentanoic acid. (R)-2,3-Dihydroxy-3-methylpentanoate <=> (S)-3-Methyl-2-oxopentanoic acid + H2O (R05070, EC 4.2.1.9). Catalysed by dihydroxy-acid dehydratase: IC006_0040.
(10) (S)-3-Methyl-2-oxopentanoic acid <=> L-Isoleucine. Reaction R02199. No gene is listed for this step.

[Isoleucine biosynthesis, pyruvate => 2-oxobutanoate (module M00535, partly present)]
(1) Pyruvate => (R)-2-Methylmalate. Reaction R07399. No gene is listed for this step.
(2) (R)-2-Methylmalate => 2-Methylmaleate. (R)-2-Methylmalate <=> 2-Methylmaleate + H2O (R03896, EC 4.2.1.35). Catalysed by 3-isopropylmalate/(R)-2-methylmalate dehydratase large subunit: IC006_2633; 3-isopropylmalate/(R)-2-methylmalate dehydratase small subunit: IC006_2632.
(3) 2-Methylmaleate => D-erythro-3-Methylmalate. 2-Methylmaleate + H2O <=> D-erythro-3-Methylmalate (R03898, EC 4.2.1.35). Catalysed by 3-isopropylmalate/(R)-2-methylmalate dehydratase large subunit: IC006_2633; 3-isopropylmalate/(R)-2-methylmalate dehydratase small subunit: IC006_2632.
(4) D-erythro-3-Methylmalate => 2-Oxobutanoate. 2-Oxobutanoate + CO2 + NADH + H+ <=> D-erythro-3-Methylmalate + NAD+ (R00994, EC 1.1.1.85). Catalysed by 3-isopropylmalate dehydrogenase: IC006_1717.

[Further reactions]
  L-Aspartate => 4-Phospho-L-aspartate. ATP + L-Aspartate <=> ADP + 4-Phospho-L-aspartate (R00480, EC 2.7.2.4). Catalysed by aspartate kinase: IC006_1123.
  4-Phospho-L-aspartate => L-Aspartate 4-semialdehyde. L-Aspartate 4-semialdehyde + Orthophosphate + NADP+ <=> 4-Phospho-L-aspartate + NADPH + H+ (R02291, EC 1.2.1.11). Catalysed by aspartate-semialdehyde dehydrogenase: IC006_1124.
  Links 2-Oxoglutarate + L-Phenylalanine and L-Glutamate + Phenylpyruvate. L-Phenylalanine + 2-Oxoglutarate <=> Phenylpyruvate + L-Glutamate (R00694, EC 2.6.1.1). Catalysed by aspartate aminotransferase: IC006_1107.
  Links 2-Oxoglutarate + L-Tyrosine and L-Glutamate + 3-(4-Hydroxyphenyl)pyruvate. L-Tyrosine + 2-Oxoglutarate <=> 3-(4-Hydroxyphenyl)pyruvate + L-Glutamate (R00734, EC 2.6.1.1). Catalysed by aspartate aminotransferase: IC006_1107.
  2-Oxoglutarate => Succinyl-CoA. 2 Reduced ferredoxin + Succinyl-CoA + CO2 + 2 H+ <=> 2 Oxidized ferredoxin + 2-Oxoglutarate + CoA (R01197, EC 1.2.7.11, 1.2.7.3). Catalysed by 2-oxoglutarate/2-oxoacid ferredoxin oxidoreductase subunit alpha: IC006_2010; 2-oxoglutarate/2-oxoacid ferredoxin oxidoreductase subunit beta: IC006_2009.
  2-Oxoglutarate => Succinyl-CoA. 2-Oxoglutarate + CoA + NAD+ <=> Succinyl-CoA + CO2 + NADH + H+ (R08549, EC 1.2.1.105). Catalysed by dihydrolipoyl dehydrogenase: IC006_0783, IC006_1342, IC006_2104, IC006_2814.
  2-Oxoadipate => Glutaryl-CoA. 2-Oxoadipate + CoA + NAD+ <=> Glutaryl-CoA + CO2 + NADH + H+ (R01933, EC 1.2.1.-). Catalysed by dihydrolipoyl dehydrogenase: IC006_0783, IC006_1342, IC006_2104, IC006_2814.
  2-Oxoadipate <=> L-2-Aminoadipate. L-2-Aminoadipate + 2-Oxoglutarate <=> 2-Oxoadipate + L-Glutamate (R01939, EC 2.6.1.39). Catalysed by 2-aminoadipate transaminase: IC006_1941, IC006_2439.
  Pyruvate => Acetyl-CoA. Pyruvate + CoA + NAD+ <=> Acetyl-CoA + CO2 + NADH + H+ (R00209, EC 1.2.1.104). Catalysed by dihydrolipoyl dehydrogenase: IC006_0783, IC006_1342, IC006_2104, IC006_2814.
  Pyruvate => Acetyl-CoA. 2 Reduced ferredoxin + Acetyl-CoA + CO2 + 2 H+ <=> 2 Oxidized ferredoxin + Pyruvate + CoA (R01196, EC 1.2.7.11). Catalysed by 2-oxoglutarate/2-oxoacid ferredoxin oxidoreductase subunit alpha: IC006_2010; 2-oxoglutarate/2-oxoacid ferredoxin oxidoreductase subunit beta: IC006_2009.
  3-Methyl-2-oxobutanoic acid => 2-Methylpropanoyl-CoA. 3-Methyl-2-oxobutanoic acid + CoA + NAD+ <=> 2-Methylpropanoyl-CoA + CO2 + NADH + H+ (R01210, EC 1.2.1.25). Catalysed by dihydrolipoyl dehydrogenase: IC006_0783, IC006_1342, IC006_2104, IC006_2814.
  (S)-3-Methyl-2-oxopentanoic acid => (S)-2-Methylbutanoyl-CoA. (S)-3-Methyl-2-oxopentanoic acid + CoA + NAD+ <=> (S)-2-Methylbutanoyl-CoA + CO2 + NADH + H+ (R03171, EC 1.2.1.25). Catalysed by dihydrolipoyl dehydrogenase: IC006_0783, IC006_1342, IC006_2104, IC006_2814.
  Oxaloacetate <=> L-Aspartate. L-Aspartate + 2-Oxoglutarate <=> Oxaloacetate + L-Glutamate (R00355, EC 2.6.1.1). Catalysed by aspartate aminotransferase: IC006_1107.
  alpha-Isopropylmalate => (2R,3S)-3-Isopropylmalate. (2R,3S)-3-Isopropylmalate <=> alpha-Isopropylmalate (R10170, EC 4.2.1.33). Catalysed by 3-isopropylmalate/(R)-2-methylmalate dehydratase large subunit: IC006_2633; 3-isopropylmalate/(R)-2-methylmalate dehydratase small subunit: IC006_2632.
  (2R,3S)-3-Isopropylmalate => 4-Methyl-2-oxopentanoate. (2R,3S)-3-Isopropylmalate + NAD+ <=> 4-Methyl-2-oxopentanoate + CO2 + NADH + H+ (R10052, EC 1.1.1.85). Catalysed by 3-isopropylmalate dehydrogenase: IC006_1717.
  4-Methyl-2-oxopentanoate => 3-Methylbutanoyl-CoA. 4-Methyl-2-oxopentanoate + CoA + NAD+ <=> 3-Methylbutanoyl-CoA + CO2 + NADH + H+ (R01651, EC 1.2.1.25). Catalysed by dihydrolipoyl dehydrogenase: IC006_0783, IC006_1342, IC006_2104, IC006_2814.
  L-Alanine <=> Pyruvate. L-Alanine + Glyoxylate <=> Pyruvate + Glycine (R00369, EC 2.6.1.-). Catalysed by 2-aminoadipate transaminase: IC006_1941, IC006_2439.
  2-(2'-Methylthio)ethylmalic acid <=> 3-(2'-Methylthio)ethylmalic acid (R08620, EC 4.2.1.170). Catalysed by 3-isopropylmalate/(R)-2-methylmalate dehydratase large subunit: IC006_2633.
  2-(3'-Methylthio)propylmalic acid <=> 3-(3'-Methylthio)propylmalic acid (R08624, EC 4.2.1.170). Catalysed by 3-isopropylmalate/(R)-2-methylmalate dehydratase large subunit: IC006_2633.
  2-(4'-Methylthio)butylmalic acid <=> 3-(4'-Methylthio)butylmalic acid (R08628, EC 4.2.1.170). Catalysed by 3-isopropylmalate/(R)-2-methylmalate dehydratase large subunit: IC006_2633.
  2-(5'-Methylthio)pentylmalic acid <=> 3-(5'-Methylthio)pentylmalic acid (R08634, EC 4.2.1.170). Catalysed by 3-isopropylmalate/(R)-2-methylmalate dehydratase large subunit: IC006_2633.
  2-(6'-Methylthio)hexylmalic acid <=> 3-(6'-Methylthio)hexylmalic acid (R08641, EC 4.2.1.170). Catalysed by 3-isopropylmalate/(R)-2-methylmalate dehydratase large subunit: IC006_2633.
  2-(7'-Methylthio)heptylmalic acid <=> 3-(7'-Methylthio)heptylmalic acid (R08645, EC 4.2.1.170). Catalysed by 3-isopropylmalate/(R)-2-methylmalate dehydratase large subunit: IC006_2633.

[Modules complete in this genome]
  Lysine biosynthesis, mediated by LysW, 2-aminoadipate => lysine (M00031)
  Citrate cycle, first carbon oxidation, oxaloacetate => 2-oxoglutarate (M00010)
  Citrate cycle, second carbon oxidation, 2-oxoglutarate => oxaloacetate (M00011)
  Ornithine biosynthesis, mediated by LysW, glutamate => ornithine (M00763)
  Leucine biosynthesis, 2-oxoisovalerate => 2-oxoisocaproate (M00432)
